Pathway: Metabolic pathways - Cutibacterium acnes hdn-1 (part 1 of 6)
KEGG pathway pacn01100
Organism: Cutibacterium acnes hdn-1 (Prokaryotes > Bacteria > Actinomycetota > Cutibacterium)
Derived from the reference map by orthology, which does not show that the pathway is active here.
Only part of this genome's gene assignments is listed here.
Class: Pathway map

Citrate cycle (TCA cycle, Krebs cycle) (module M00009, complete in this genome)
Step 1: Acetyl-CoA + Oxaloacetate <=> Citrate. Citrate + CoA <=> Acetyl-CoA + H2O + Oxaloacetate (R00351, EC 2.3.3.1). Catalysed by citrate synthase: gltA (TIA1EST1_07105), gltA (TIA1EST1_11205).
Step 2: Citrate <=> Isocitrate. Citrate <=> cis-Aconitate + H2O (R01325, EC 4.2.1.3). Catalysed by aconitate hydratase A / 2-methylisocitrate dehydratase: TIA1EST1_05210. Then: Isocitrate <=> cis-Aconitate + H2O (R01900, EC 4.2.1.3). Catalysed by aconitate hydratase A / 2-methylisocitrate dehydratase: TIA1EST1_05210. Alternatively: Citrate <=> Isocitrate (R01324, EC 4.2.1.3). Catalysed by aconitate hydratase A / 2-methylisocitrate dehydratase: TIA1EST1_05210.
Step 3: Isocitrate <=> 2-Oxoglutarate. Isocitrate + NADP+ <=> Oxalosuccinate + NADPH + H+ (R01899, EC 1.1.1.42). Catalysed by isocitrate dehydrogenase: TIA1EST1_08580. Then: Oxalosuccinate <=> 2-Oxoglutarate + CO2 (R00268, EC 1.1.1.42). Catalysed by isocitrate dehydrogenase: TIA1EST1_08580. Alternatively: Isocitrate + NADP+ <=> 2-Oxoglutarate + CO2 + NADPH + H+ (R00267, EC 1.1.1.42). Catalysed by isocitrate dehydrogenase: TIA1EST1_08580.
Step 4: 2-Oxoglutarate + Enzyme N6-(lipoyl)lysine => [Dihydrolipoyllysine-residue succinyltransferase] S-succinyldihydrolipoyllysine. 2-Oxoglutarate + Thiamin diphosphate <=> 3-Carboxy-1-hydroxypropyl-ThPP + CO2 (R00621, EC 1.2.4.2). Catalysed by multifunctional 2-oxoglutarate metabolism enzyme: kgd (TIA1EST1_06235). Then: 3-Carboxy-1-hydroxypropyl-ThPP + Enzyme N6-(lipoyl)lysine <=> [Dihydrolipoyllysine-residue succinyltransferase] S-succinyldihydrolipoyllysine + Thiamin diphosphate (R03316, EC 1.2.4.2). Catalysed by multifunctional 2-oxoglutarate metabolism enzyme: kgd. Alternatively: 2-Oxoglutarate + Enzyme N6-(lipoyl)lysine <=> [Dihydrolipoyllysine-residue succinyltransferase] S-succinyldihydrolipoyllysine + CO2 (R01700, EC 1.2.4.2). Catalysed by multifunctional 2-oxoglutarate metabolism enzyme: kgd.
Step 5: [Dihydrolipoyllysine-residue succinyltransferase] S-succinyldihydrolipoyllysine => Succinyl-CoA + Enzyme N6-(dihydrolipoyl)lysine. Succinyl-CoA + Enzyme N6-(dihydrolipoyl)lysine <=> CoA + [Dihydrolipoyllysine-residue succinyltransferase] S-succinyldihydrolipoyllysine (R02570, EC 2.3.1.61). Catalysed by multifunctional 2-oxoglutarate metabolism enzyme: kgd.
Step 6: Enzyme N6-(dihydrolipoyl)lysine <=> Enzyme N6-(lipoyl)lysine. Enzyme N6-(dihydrolipoyl)lysine + NAD+ <=> Enzyme N6-(lipoyl)lysine + NADH + H+ (R07618, EC 1.8.1.4). Catalysed by dihydrolipoyl dehydrogenase: TIA1EST1_06065.
Alternative to steps 4-5: 2-Oxoglutarate <=> Succinyl-CoA. 2 Reduced ferredoxin + Succinyl-CoA + CO2 + 2 H+ <=> 2 Oxidized ferredoxin + 2-Oxoglutarate + CoA (R01197, EC 1.2.7.11, 1.2.7.3). Catalysed by 2-oxoglutarate/2-oxoacid ferredoxin oxidoreductase subunit alpha: TIA1EST1_09370; 2-oxoglutarate/2-oxoacid ferredoxin oxidoreductase subunit beta: TIA1EST1_09375.
Step 7: Succinyl-CoA <=> Succinate. ATP + Succinate + CoA <=> ADP + Orthophosphate + Succinyl-CoA (R00405, EC 6.2.1.5). Catalysed by succinyl-CoA synthetase alpha subunit: TIA1EST1_08660; succinyl-CoA synthetase beta subunit: TIA1EST1_08665. Alternatively: Succinyl-CoA + Acetate <=> Acetyl-CoA + Succinate (R10343, EC 2.8.3.18). Catalysed by succinyl-CoA:acetate CoA-transferase: TIA1EST1_10130.
Step 8: Succinate <=> Fumarate. Quinone + Succinate <=> Hydroquinone + Fumarate (R02164, EC 1.3.5.1). Catalysed by succinate dehydrogenase flavoprotein subunit: sdhA (TIA1EST1_04670), sdhA (TIA1EST1_07175); succinate dehydrogenase iron-sulfur subunit: TIA1EST1_04675, TIA1EST1_07170; succinate dehydrogenase cytochrome b subunit: TIA1EST1_04665.
Step 9: Fumarate <=> (S)-Malate. (S)-Malate <=> Fumarate + H2O (R01082, EC 4.2.1.2). Catalysed by fumarate hydratase, class II: TIA1EST1_11305.
Step 10: (S)-Malate <=> Oxaloacetate. (S)-Malate + NAD+ <=> Oxaloacetate + NADH + H+ (R00342, EC 1.1.1.37). Catalysed by malate dehydrogenase: TIA1EST1_08590.

Pentose phosphate pathway (Pentose phosphate cycle) (module M00004, complete in this genome)
Step 1: beta-D-Glucose 6-phosphate <=> D-Glucono-1,5-lactone 6-phosphate. beta-D-Glucose 6-phosphate + NADP+ <=> D-Glucono-1,5-lactone 6-phosphate + NADPH + H+ (R02736, EC 1.1.1.363, 1.1.1.49). Catalysed by glucose-6-phosphate 1-dehydrogenase: TIA1EST1_07815. Alternatively: beta-D-Glucose 6-phosphate + NAD+ <=> D-Glucono-1,5-lactone 6-phosphate + NADH + H+ (R10907, EC 1.1.1.363). Catalysed by glucose-6-phosphate 1-dehydrogenase: TIA1EST1_07815.
Step 2: D-Glucono-1,5-lactone 6-phosphate <=> 6-Phospho-D-gluconate. D-Glucono-1,5-lactone 6-phosphate + H2O <=> 6-Phospho-D-gluconate (R02035, EC 3.1.1.31). Catalysed by 6-phosphogluconolactonase: TIA1EST1_07825; 6-phosphogluconolactonase: TIA1EST1_07640.
Step 3: 6-Phospho-D-gluconate <=> D-Ribulose 5-phosphate. 6-Phospho-D-gluconate + NADP+ <=> D-Ribulose 5-phosphate + CO2 + NADPH + H+ (R01528, EC 1.1.1.44). Catalysed by 6-phosphogluconate dehydrogenase: TIA1EST1_07975. Alternatively: 6-Phospho-D-gluconate + NAD+ <=> D-Ribulose 5-phosphate + CO2 + NADH + H+ (R10221, EC 1.1.1.343). Catalysed by 6-phosphogluconate dehydrogenase: TIA1EST1_07975.
Step 4: D-Ribulose 5-phosphate <=> D-Xylulose 5-phosphate (R01529, EC 5.1.3.1). Catalysed by ribulose-phosphate 3-epimerase: TIA1EST1_05920.
Step 5: From the product of step 3: D-Ribulose 5-phosphate <=> D-Ribose 5-phosphate. D-Ribose 5-phosphate <=> D-Ribulose 5-phosphate (R01056, EC 5.3.1.6). Catalysed by ribose 5-phosphate isomerase B: TIA1EST1_07945, TIA1EST1_11455.
Step 6: D-Ribose 5-phosphate + D-Xylulose 5-phosphate <=> Sedoheptulose 7-phosphate + D-Glyceraldehyde 3-phosphate. Sedoheptulose 7-phosphate + D-Glyceraldehyde 3-phosphate <=> D-Ribose 5-phosphate + D-Xylulose 5-phosphate (R01641, EC 2.2.1.1). Catalysed by transketolase: TIA1EST1_11420.
Step 7: Sedoheptulose 7-phosphate + D-Glyceraldehyde 3-phosphate <=> D-Erythrose 4-phosphate + D-Fructose 6-phosphate (R08575, EC 2.2.1.2). Catalysed by transaldolase: TIA1EST1_02250.
Step 8: D-Erythrose 4-phosphate + D-Xylulose 5-phosphate <=> D-Fructose 6-phosphate + D-Glyceraldehyde 3-phosphate. D-Fructose 6-phosphate + D-Glyceraldehyde 3-phosphate <=> D-Erythrose 4-phosphate + D-Xylulose 5-phosphate (R01067, EC 2.2.1.1). Catalysed by transketolase: TIA1EST1_11420.
Step 9: D-Fructose 6-phosphate <=> alpha-D-Glucose 6-phosphate. alpha-D-Glucose 6-phosphate <=> D-Fructose 6-phosphate (R13199, EC 5.3.1.9). Catalysed by glucose-6-phosphate isomerase: TIA1EST1_10440.
Step 10: alpha-D-Glucose 6-phosphate <=> beta-D-Glucose 6-phosphate (R02739, EC 5.1.3.15, 5.3.1.9). Catalysed by glucose-6-phosphate 1-epimerase: TIA1EST1_10125; glucose-6-phosphate isomerase: TIA1EST1_10440.

De novo purine biosynthesis, PRPP + glutamine => IMP (module M00048, complete in this genome)
Step 1: 5-Phospho-alpha-D-ribose 1-diphosphate + L-Glutamine <=> 5-Phosphoribosylamine. 5-Phosphoribosylamine + Diphosphate + L-Glutamate <=> L-Glutamine + 5-Phospho-alpha-D-ribose 1-diphosphate + H2O (R01072, EC 2.4.2.14). Catalysed by amidophosphoribosyltransferase: TIA1EST1_09730.
Step 2: 5-Phosphoribosylamine <=> 5'-Phosphoribosylglycinamide. ATP + 5-Phosphoribosylamine + Glycine <=> ADP + Orthophosphate + 5'-Phosphoribosylglycinamide (R04144, EC 6.3.4.13). Catalysed by phosphoribosylamine---glycine ligase: TIA1EST1_09840.
Step 3: 5'-Phosphoribosylglycinamide <=> 5'-Phosphoribosyl-N-formylglycinamide. 10-Formyltetrahydrofolate + 5'-Phosphoribosylglycinamide <=> Tetrahydrofolate + 5'-Phosphoribosyl-N-formylglycinamide (R04325, EC 2.1.2.2). Catalysed by phosphoribosylglycinamide formyltransferase 1: TIA1EST1_08630.
Step 4: 5'-Phosphoribosyl-N-formylglycinamide <=> 2-(Formamido)-N1-(5'-phosphoribosyl)acetamidine. ATP + 5'-Phosphoribosyl-N-formylglycinamide + L-Glutamine + H2O <=> ADP + Orthophosphate + 2-(Formamido)-N1-(5'-phosphoribosyl)acetamidine + L-Glutamate (R04463, EC 6.3.5.3). Catalysed by phosphoribosylformylglycinamidine synthase subunit PurQ / glutaminase: TIA1EST1_09810; phosphoribosylformylglycinamidine synthase subunit PurL: TIA1EST1_09760.
Step 5: 2-(Formamido)-N1-(5'-phosphoribosyl)acetamidine <=> Aminoimidazole ribotide. ATP + 2-(Formamido)-N1-(5'-phosphoribosyl)acetamidine <=> ADP + Orthophosphate + Aminoimidazole ribotide (R04208, EC 6.3.3.1). Catalysed by phosphoribosylformylglycinamidine cyclo-ligase: TIA1EST1_09725.
Step 6: Aminoimidazole ribotide <=> 5-Carboxyamino-1-(5-phospho-D-ribosyl)imidazole. ATP + Aminoimidazole ribotide + HCO3- <=> ADP + Orthophosphate + 5-Carboxyamino-1-(5-phospho-D-ribosyl)imidazole (R07404, EC 6.3.4.18). Catalysed by 5-(carboxyamino)imidazole ribonucleotide synthase: TIA1EST1_08405.
Step 7: 5-Carboxyamino-1-(5-phospho-D-ribosyl)imidazole <=> 1-(5-Phospho-D-ribosyl)-5-amino-4-imidazolecarboxylate (R07405, EC 5.4.99.18). Catalysed by 5-(carboxyamino)imidazole ribonucleotide mutase: TIA1EST1_08400.
Step 8: 1-(5-Phospho-D-ribosyl)-5-amino-4-imidazolecarboxylate <=> 1-(5'-Phosphoribosyl)-5-amino-4-(N-succinocarboxamide)-imidazole. ATP + 1-(5-Phospho-D-ribosyl)-5-amino-4-imidazolecarboxylate + L-Aspartate <=> ADP + Orthophosphate + 1-(5'-Phosphoribosyl)-5-amino-4-(N-succinocarboxamide)-imidazole (R04591, EC 6.3.2.6). Catalysed by phosphoribosylaminoimidazole-succinocarboxamide synthase: TIA1EST1_09815.
Step 9: 1-(5'-Phosphoribosyl)-5-amino-4-(N-succinocarboxamide)-imidazole <=> 1-(5'-Phosphoribosyl)-5-amino-4-imidazolecarboxamide. 1-(5'-Phosphoribosyl)-5-amino-4-(N-succinocarboxamide)-imidazole <=> Fumarate + 1-(5'-Phosphoribosyl)-5-amino-4-imidazolecarboxamide (R04559, EC 4.3.2.2). Catalysed by adenylosuccinate lyase: TIA1EST1_09835.
Step 10: 1-(5'-Phosphoribosyl)-5-amino-4-imidazolecarboxamide <=> 1-(5'-Phosphoribosyl)-5-formamido-4-imidazolecarboxamide. 10-Formyltetrahydrofolate + 1-(5'-Phosphoribosyl)-5-amino-4-imidazolecarboxamide <=> Tetrahydrofolate + 1-(5'-Phosphoribosyl)-5-formamido-4-imidazolecarboxamide (R04560, EC 2.1.2.3). Catalysed by phosphoribosylaminoimidazolecarboxamide formyltransferase / IMP cyclohydrolase: purH (TIA1EST1_08625).
Step 11: 1-(5'-Phosphoribosyl)-5-formamido-4-imidazolecarboxamide <=> IMP. IMP + H2O <=> 1-(5'-Phosphoribosyl)-5-formamido-4-imidazolecarboxamide (R01127, EC 3.5.4.10). Catalysed by phosphoribosylaminoimidazolecarboxamide formyltransferase / IMP cyclohydrolase: purH.

Glycolysis (Embden-Meyerhof pathway), glucose => pyruvate (module M00001, complete in this genome)
Step 1: alpha-D-Glucose <=> alpha-D-Glucose 6-phosphate. ATP + alpha-D-Glucose <=> ADP + alpha-D-Glucose 6-phosphate (R01786, EC 2.7.1.2). Catalysed by glucokinase: TIA1EST1_03655. Alternatively: Polyphosphate + alpha-D-Glucose <=> Polyphosphate + alpha-D-Glucose 6-phosphate (R02189, EC 2.7.1.63). Catalysed by polyphosphate glucokinase: TIA1EST1_10390.
Step 2: alpha-D-Glucose 6-phosphate <=> D-Fructose 6-phosphate. Reaction R13199 (TIA1EST1_10440), as in step 9 of module M00004.
Step 3: D-Fructose 6-phosphate <=> D-Fructose 1,6-bisphosphate. ATP + D-Fructose 6-phosphate <=> ADP + D-Fructose 1,6-bisphosphate (R00756, EC 2.7.1.11). Catalysed by 6-phosphofructokinase 1: TIA1EST1_11175; 6-phosphofructokinase 2: TIA1EST1_00725; ATP-dependent phosphofructokinase / diphosphate-dependent phosphofructokinase: TIA1EST1_00460.
Step 4: D-Fructose 1,6-bisphosphate <=> Glycerone phosphate + D-Glyceraldehyde 3-phosphate (R01068, EC 4.1.2.13). Catalysed by fructose-bisphosphate aldolase, class I: TIA1EST1_09985; fructose-bisphosphate aldolase, class II: TIA1EST1_09925.
Step 5: Glycerone phosphate <=> D-Glyceraldehyde 3-phosphate. D-Glyceraldehyde 3-phosphate <=> Glycerone phosphate (R01015, EC 5.3.1.1). Catalysed by triosephosphate isomerase (TIM): TIA1EST1_04080.
Step 6: D-Glyceraldehyde 3-phosphate <=> 3-Phospho-D-glyceroyl phosphate. D-Glyceraldehyde 3-phosphate + Orthophosphate + NAD+ <=> 3-Phospho-D-glyceroyl phosphate + NADH + H+ (R01061, EC 1.2.1.12). Catalysed by glyceraldehyde 3-phosphate dehydrogenase (phosphorylating): gapA (TIA1EST1_04070).
Step 7: 3-Phospho-D-glyceroyl phosphate <=> 3-Phospho-D-glycerate. ATP + 3-Phospho-D-glycerate <=> ADP + 3-Phospho-D-glyceroyl phosphate (R01512, EC 2.7.2.3). Catalysed by phosphoglycerate kinase: pgk (TIA1EST1_04075).
Step 8: 3-Phospho-D-glycerate <=> 2-Phospho-D-glycerate. 2-Phospho-D-glycerate <=> 3-Phospho-D-glycerate (R01518, EC 5.4.2.11). Catalysed by 2,3-bisphosphoglycerate-dependent phosphoglycerate mutase: gpmA (TIA1EST1_01825), TIA1EST1_04045.
Step 9: 2-Phospho-D-glycerate <=> Phosphoenolpyruvate. 2-Phospho-D-glycerate <=> Phosphoenolpyruvate + H2O (R00658, EC 4.2.1.11). Catalysed by enolase 1/2/3: eno (TIA1EST1_02745).
Step 10: Phosphoenolpyruvate <=> Pyruvate. ATP + Pyruvate <=> ADP + Phosphoenolpyruvate (R00200, EC 2.7.1.40). Catalysed by pyruvate kinase: TIA1EST1_03885.

Histidine biosynthesis, PRPP => histidine (module M00026, complete in this genome)
Step 1: 5-Phospho-alpha-D-ribose 1-diphosphate <=> 1-(5-Phospho-D-ribosyl)-ATP. 1-(5-Phospho-D-ribosyl)-ATP + Diphosphate <=> ATP + 5-Phospho-alpha-D-ribose 1-diphosphate (R01071, EC 2.4.2.17). Catalysed by ATP phosphoribosyltransferase: TIA1EST1_07075.
Step 2: 1-(5-Phospho-D-ribosyl)-ATP <=> Phosphoribosyl-AMP. 1-(5-Phospho-D-ribosyl)-ATP + H2O <=> Phosphoribosyl-AMP + Diphosphate (R04035, EC 3.6.1.31). Catalysed by phosphoribosyl-ATP pyrophosphohydrolase: hisE (TIA1EST1_07080).
Step 3: Phosphoribosyl-AMP <=> 5-(5-Phospho-D-ribosylaminoformimino)-1-(5-phosphoribosyl)-imidazole-4-carboxamide. Phosphoribosyl-AMP + H2O <=> 5-(5-Phospho-D-ribosylaminoformimino)-1-(5-phosphoribosyl)-imidazole-4-carboxamide (R04037, EC 3.5.4.19). Catalysed by phosphoribosyl-AMP cyclohydrolase: TIA1EST1_05550.
Step 4: 5-(5-Phospho-D-ribosylaminoformimino)-1-(5-phosphoribosyl)-imidazole-4-carboxamide <=> N-(5'-Phospho-D-1'-ribulosylformimino)-5-amino-1-(5''-phospho-D-ribosyl)-4-imidazolecarboxamide (R04640, EC 5.3.1.16). Catalysed by phosphoribosyl isomerase A: TIA1EST1_05700.
Step 5: N-(5'-Phospho-D-1'-ribulosylformimino)-5-amino-1-(5''-phospho-D-ribosyl)-4-imidazolecarboxamide <=> D-erythro-1-(Imidazol-4-yl)glycerol 3-phosphate. N-(5'-Phospho-D-1'-ribulosylformimino)-5-amino-1-(5''-phospho-D-ribosyl)-4-imidazolecarboxamide + L-Glutamine <=> D-erythro-1-(Imidazol-4-yl)glycerol 3-phosphate + 1-(5'-Phosphoribosyl)-5-amino-4-imidazolecarboxamide + L-Glutamate (R04558, EC 4.3.2.10). Catalysed by imidazole glycerol-phosphate synthase subunit HisF: TIA1EST1_06860; imidazole glycerol-phosphate synthase subunit HisH: TIA1EST1_05695.
Step 6: D-erythro-1-(Imidazol-4-yl)glycerol 3-phosphate <=> 3-(Imidazol-4-yl)-2-oxopropyl phosphate. D-erythro-1-(Imidazol-4-yl)glycerol 3-phosphate <=> 3-(Imidazol-4-yl)-2-oxopropyl phosphate + H2O (R03457, EC 4.2.1.19). Catalysed by imidazoleglycerol-phosphate dehydratase: TIA1EST1_05690.
Step 7: 3-(Imidazol-4-yl)-2-oxopropyl phosphate <=> L-Histidinol phosphate. L-Histidinol phosphate + 2-Oxoglutarate <=> 3-(Imidazol-4-yl)-2-oxopropyl phosphate + L-Glutamate (R03243, EC 2.6.1.9). Catalysed by histidinol-phosphate aminotransferase: TIA1EST1_00170, TIA1EST1_05685.
Step 8: L-Histidinol phosphate <=> L-Histidinol. L-Histidinol phosphate + H2O <=> L-Histidinol + Orthophosphate (R03013, EC 3.1.3.15). Catalysed by histidinol-phosphatase: TIA1EST1_06290.
Step 9: L-Histidinol <=> L-Histidinal. L-Histidinol + NAD+ <=> L-Histidinal + NADH + H+ (R03012, EC 1.1.1.23). Catalysed by histidinol dehydrogenase: TIA1EST1_05680.
Step 10: L-Histidinal <=> L-Histidine. L-Histidinal + H2O + NAD+ <=> L-Histidine + NADH + H+ (R01163, EC 1.1.1.23). Catalysed by histidinol dehydrogenase: TIA1EST1_05680.

Lysine biosynthesis, succinyl-DAP pathway, aspartate => lysine (module M00016, complete in this genome)
Step 1: L-Aspartate <=> 4-Phospho-L-aspartate. ATP + L-Aspartate <=> ADP + 4-Phospho-L-aspartate (R00480, EC 2.7.2.4). Catalysed by aspartate kinase: TIA1EST1_10540.
Step 2: 4-Phospho-L-aspartate <=> L-Aspartate 4-semialdehyde. L-Aspartate 4-semialdehyde + Orthophosphate + NADP+ <=> 4-Phospho-L-aspartate + NADPH + H+ (R02291, EC 1.2.1.11). Catalysed by aspartate-semialdehyde dehydrogenase: TIA1EST1_01595.
Step 3: L-Aspartate 4-semialdehyde <=> (2S,4S)-4-Hydroxy-2,3,4,5-tetrahydrodipicolinate. L-Aspartate 4-semialdehyde + Pyruvate <=> (2S,4S)-4-Hydroxy-2,3,4,5-tetrahydrodipicolinate + H2O (R10147, EC 4.3.3.7). Catalysed by 4-hydroxy-tetrahydrodipicolinate synthase: TIA1EST1_03230, TIA1EST1_09865.
Step 4: (2S,4S)-4-Hydroxy-2,3,4,5-tetrahydrodipicolinate <=> 2,3,4,5-Tetrahydrodipicolinate. 2,3,4,5-Tetrahydrodipicolinate + NAD+ + H2O <=> (2S,4S)-4-Hydroxy-2,3,4,5-tetrahydrodipicolinate + NADH + H+ (R04198, EC 1.17.1.8). Catalysed by 4-hydroxy-tetrahydrodipicolinate reductase: TIA1EST1_07380. Alternatively: 2,3,4,5-Tetrahydrodipicolinate + NADP+ + H2O <=> (2S,4S)-4-Hydroxy-2,3,4,5-tetrahydrodipicolinate + NADPH + H+ (R04199, EC 1.17.1.8). Catalysed by 4-hydroxy-tetrahydrodipicolinate reductase: TIA1EST1_07380.
Step 5: 2,3,4,5-Tetrahydrodipicolinate <=> N-Succinyl-2-L-amino-6-oxoheptanedioate. Succinyl-CoA + 2,3,4,5-Tetrahydrodipicolinate + H2O <=> CoA + N-Succinyl-2-L-amino-6-oxoheptanedioate (R04365, EC 2.3.1.117). Catalysed by 2,3,4,5-tetrahydropyridine-2,6-dicarboxylate N-succinyltransferase: TIA1EST1_03175.
Step 6: N-Succinyl-2-L-amino-6-oxoheptanedioate <=> N-Succinyl-LL-2,6-diaminoheptanedioate. N-Succinyl-LL-2,6-diaminoheptanedioate + 2-Oxoglutarate <=> N-Succinyl-2-L-amino-6-oxoheptanedioate + L-Glutamate (R04475, EC 2.6.1.17). Catalysed by acetylornithine/N-succinyldiaminopimelate aminotransferase: argD (TIA1EST1_06705).
Step 7: N-Succinyl-LL-2,6-diaminoheptanedioate <=> LL-2,6-Diaminoheptanedioate. N-Succinyl-LL-2,6-diaminoheptanedioate + H2O <=> Succinate + LL-2,6-Diaminoheptanedioate (R02734, EC 3.5.1.18). Catalysed by succinyl-diaminopimelate desuccinylase: TIA1EST1_03200.
Step 8: LL-2,6-Diaminoheptanedioate <=> meso-2,6-Diaminoheptanedioate (R02735, EC 5.1.1.7). Catalysed by diaminopimelate epimerase: TIA1EST1_05010.
Step 9: meso-2,6-Diaminoheptanedioate <=> L-Lysine. meso-2,6-Diaminoheptanedioate <=> L-Lysine + CO2 (R00451, EC 4.1.1.20). Catalysed by diaminopimelate decarboxylase: TIA1EST1_06220.

C5 isoprenoid biosynthesis, non-mevalonate pathway (module M00096, complete in this genome)
Step 1: D-Glyceraldehyde 3-phosphate + Pyruvate <=> 1-Deoxy-D-xylulose 5-phosphate. Pyruvate + D-Glyceraldehyde 3-phosphate <=> 1-Deoxy-D-xylulose 5-phosphate + CO2 (R05636, EC 2.2.1.7). Catalysed by 1-deoxy-D-xylulose-5-phosphate synthase: TIA1EST1_05215.
Step 2: 1-Deoxy-D-xylulose 5-phosphate <=> 2-C-Methyl-D-erythritol 4-phosphate. 2-C-Methyl-D-erythritol 4-phosphate + NADP+ <=> 1-Deoxy-D-xylulose 5-phosphate + NADPH + H+ (R05688, EC 1.1.1.267). Catalysed by 1-deoxy-D-xylulose-5-phosphate reductoisomerase: TIA1EST1_07580.
Step 3: 2-C-Methyl-D-erythritol 4-phosphate <=> 4-(Cytidine 5'-diphospho)-2-C-methyl-D-erythritol. 2-C-Methyl-D-erythritol 4-phosphate + CTP <=> 4-(Cytidine 5'-diphospho)-2-C-methyl-D-erythritol + Diphosphate (R05633, EC 2.7.7.60). Catalysed by 2-C-methyl-D-erythritol 4-phosphate cytidylyltransferase: TIA1EST1_01770.
Step 4: 4-(Cytidine 5'-diphospho)-2-C-methyl-D-erythritol <=> 2-Phospho-4-(cytidine 5'-diphospho)-2-C-methyl-D-erythritol. 4-(Cytidine 5'-diphospho)-2-C-methyl-D-erythritol + ATP <=> 2-Phospho-4-(cytidine 5'-diphospho)-2-C-methyl-D-erythritol + ADP (R05634, EC 2.7.1.148). Catalysed by 4-diphosphocytidyl-2-C-methyl-D-erythritol kinase: TIA1EST1_02645.
Step 5: 2-Phospho-4-(cytidine 5'-diphospho)-2-C-methyl-D-erythritol <=> 2-C-Methyl-D-erythritol 2,4-cyclodiphosphate. 2-Phospho-4-(cytidine 5'-diphospho)-2-C-methyl-D-erythritol <=> 2-C-Methyl-D-erythritol 2,4-cyclodiphosphate + CMP (R05637, EC 4.6.1.12). Catalysed by 2-C-methyl-D-erythritol 2,4-cyclodiphosphate synthase: TIA1EST1_01775.
Step 6: 2-C-Methyl-D-erythritol 2,4-cyclodiphosphate <=> 1-Hydroxy-2-methyl-2-butenyl 4-diphosphate. 2-C-Methyl-D-erythritol 2,4-cyclodiphosphate + 2 Reduced ferredoxin <=> 1-Hydroxy-2-methyl-2-butenyl 4-diphosphate + H2O + 2 Oxidized ferredoxin (R08689, EC 1.17.7.1). Catalysed by (E)-4-hydroxy-3-methylbut-2-enyl-diphosphate synthase: TIA1EST1_07560. Alternatively: 1-Hydroxy-2-methyl-2-butenyl 4-diphosphate + H2O + Oxidized flavodoxin <=> 2-C-Methyl-D-erythritol 2,4-cyclodiphosphate + Reduced flavodoxin (R10859, EC 1.17.7.3). Catalysed by (E)-4-hydroxy-3-methylbut-2-enyl-diphosphate synthase: TIA1EST1_07560.
Step 7: 1-Hydroxy-2-methyl-2-butenyl 4-diphosphate <=> Isopentenyl diphosphate. 1-Hydroxy-2-methyl-2-butenyl 4-diphosphate + 2 Reduced ferredoxin + 2 H+ <=> Isopentenyl diphosphate + 2 Oxidized ferredoxin + H2O (R05884, EC 1.17.7.4). Catalysed by 4-hydroxy-3-methylbut-2-en-1-yl diphosphate reductase: TIA1EST1_02910.
Step 8: Isopentenyl diphosphate <=> Dimethylallyl diphosphate (R01123, EC 5.3.3.2). Catalysed by isopentenyl-diphosphate Delta-isomerase: TIA1EST1_10345.

Deoxyribonucleotide biosynthesis, ADP/GDP/CDP/UDP => dATP/dGTP/dCTP/dUTP (module M00053, complete in this genome)
Step 1: ADP <=> dADP. dADP + Thioredoxin disulfide + H2O <=> Thioredoxin + ADP (R02017, EC 1.17.4.1). Catalysed by ribonucleoside-diphosphate reductase alpha chain: TIA1EST1_05040, TIA1EST1_10375; ribonucleoside-diphosphate reductase beta chain: TIA1EST1_10380.
Step 2: dADP <=> dATP. ATP + dADP <=> ADP + dATP (R01137, EC 2.7.4.6). Catalysed by nucleoside-diphosphate kinase: TIA1EST1_04105.
Step 3: New starting compound: GDP <=> dGDP. dGDP + Thioredoxin disulfide + H2O <=> GDP + Thioredoxin (R02019, EC 1.17.4.1). Catalysed by ribonucleoside-diphosphate reductase alpha chain: TIA1EST1_05040, TIA1EST1_10375; ribonucleoside-diphosphate reductase beta chain: TIA1EST1_10380.
Step 4: dGDP <=> dGTP. ATP + dGDP <=> ADP + dGTP (R01857, EC 2.7.4.6). Catalysed by nucleoside-diphosphate kinase: TIA1EST1_04105.
Step 5: New starting compound: CDP <=> dCDP. dCDP + Thioredoxin disulfide + H2O <=> Thioredoxin + CDP (R02024, EC 1.17.4.1). Catalysed by ribonucleoside-diphosphate reductase alpha chain: TIA1EST1_05040, TIA1EST1_10375; ribonucleoside-diphosphate reductase beta chain: TIA1EST1_10380.
Step 6: dCDP <=> dCTP. ATP + dCDP <=> ADP + dCTP (R02326, EC 2.7.4.6). Catalysed by nucleoside-diphosphate kinase: TIA1EST1_04105.
Step 7: New starting compound: UDP <=> dUDP. dUDP + Thioredoxin disulfide + H2O <=> Thioredoxin + UDP (R02018, EC 1.17.4.1). Catalysed by ribonucleoside-diphosphate reductase alpha chain: TIA1EST1_05040, TIA1EST1_10375; ribonucleoside-diphosphate reductase beta chain: TIA1EST1_10380.
Step 8: dUDP <=> dUTP. ATP + dUDP <=> ADP + dUTP (R02331, EC 2.7.4.6). Catalysed by nucleoside-diphosphate kinase: TIA1EST1_04105.

UDP-MurNAc biosynthesis, Fru-6P => UDP-MurNAc (module M00995, complete in this genome)
Step 1: D-Fructose 6-phosphate <=> D-Glucosamine 6-phosphate. L-Glutamine + D-Fructose 6-phosphate <=> L-Glutamate + D-Glucosamine 6-phosphate (R00768, EC 2.6.1.16). Catalysed by glutamine---fructose-6-phosphate transaminase (isomerizing): TIA1EST1_08850.
Step 2: D-Glucosamine 6-phosphate <=> alpha-D-Glucosamine 1-phosphate. alpha-D-Glucosamine 1-phosphate <=> D-Glucosamine 6-phosphate (R02060, EC 5.4.2.10). Catalysed by phosphoglucosamine mutase: TIA1EST1_08875.
Step 3: alpha-D-Glucosamine 1-phosphate <=> N-Acetyl-alpha-D-glucosamine 1-phosphate. Acetyl-CoA + alpha-D-Glucosamine 1-phosphate <=> CoA + N-Acetyl-alpha-D-glucosamine 1-phosphate (R05332, EC 2.3.1.157). Catalysed by bifunctional UDP-N-acetylglucosamine pyrophosphorylase / glucosamine-1-phosphate N-acetyltransferase: TIA1EST1_02665.
Step 4: N-Acetyl-alpha-D-glucosamine 1-phosphate <=> UDP-N-acetyl-alpha-D-glucosamine. UTP + N-Acetyl-alpha-D-glucosamine 1-phosphate <=> Diphosphate + UDP-N-acetyl-alpha-D-glucosamine (R00416, EC 2.7.7.23). Catalysed by UDP-N-acetylglucosamine/UDP-N-acetylgalactosamine diphosphorylase: TIA1EST1_04540; bifunctional UDP-N-acetylglucosamine pyrophosphorylase / glucosamine-1-phosphate N-acetyltransferase: TIA1EST1_02665.
Step 5: UDP-N-acetyl-alpha-D-glucosamine <=> UDP-N-acetyl-3-(1-carboxyvinyl)-D-glucosamine. Phosphoenolpyruvate + UDP-N-acetyl-alpha-D-glucosamine <=> UDP-N-acetyl-3-(1-carboxyvinyl)-D-glucosamine + Orthophosphate (R00660, EC 2.5.1.7). Catalysed by UDP-N-acetylglucosamine 1-carboxyvinyltransferase: TIA1EST1_06060.
Step 6: UDP-N-acetyl-3-(1-carboxyvinyl)-D-glucosamine <=> UDP-N-acetylmuramate. UDP-N-acetylmuramate + NAD+ <=> UDP-N-acetyl-3-(1-carboxyvinyl)-D-glucosamine + NADH + H+ (R03191, EC 1.3.1.98). Catalysed by UDP-N-acetylmuramate dehydrogenase: murB (TIA1EST1_09305). Alternatively: UDP-N-acetylmuramate + NADP+ <=> UDP-N-acetyl-3-(1-carboxyvinyl)-D-glucosamine + NADPH + H+ (R03192, EC 1.3.1.98). Catalysed by UDP-N-acetylmuramate dehydrogenase: murB.

Threonine biosynthesis, aspartate => homoserine => threonine (module M00018, complete in this genome)
Step 1: L-Aspartate <=> 4-Phospho-L-aspartate. Reaction R00480 (TIA1EST1_10540), as in step 1 of module M00016.
Step 2: 4-Phospho-L-aspartate <=> L-Aspartate 4-semialdehyde. Reaction R02291 (TIA1EST1_01595), as in step 2 of module M00016.
Step 3: L-Aspartate 4-semialdehyde <=> L-Homoserine. L-Homoserine + NAD+ <=> L-Aspartate 4-semialdehyde + NADH + H+ (R01773, EC 1.1.1.3). Catalysed by homoserine dehydrogenase: TIA1EST1_06215. Alternatively: L-Homoserine + NADP+ <=> L-Aspartate 4-semialdehyde + NADPH + H+ (R01775, EC 1.1.1.3). Catalysed by homoserine dehydrogenase: TIA1EST1_06215.
Step 4: L-Homoserine <=> O-Phospho-L-homoserine. ATP + L-Homoserine <=> ADP + O-Phospho-L-homoserine (R01771, EC 2.7.1.39). Catalysed by homoserine kinase: TIA1EST1_06205.
Step 5: O-Phospho-L-homoserine <=> L-Threonine. O-Phospho-L-homoserine + H2O <=> L-Threonine + Orthophosphate (R01466, EC 4.2.3.1). Catalysed by threonine synthase: TIA1EST1_06210.

Pyrimidine deoxyribonucleotide biosynthesis, UDP => dTTP (module M00938, complete in this genome)
Step 1: UDP <=> dUDP. Reaction R02018 (TIA1EST1_05040, TIA1EST1_10375, TIA1EST1_10380), as in step 7 of module M00053.
Step 2: dUDP <=> dUTP. Reaction R02331 (TIA1EST1_04105), as in step 8 of module M00053.
Step 3: dUTP <=> dUMP. dUTP + H2O <=> dUMP + Diphosphate (R02100, EC 3.6.1.23). Catalysed by dUTP diphosphatase: TIA1EST1_05175.
Step 4: dUMP <=> dTMP. dUMP + 5,10-Methylenetetrahydrofolate <=> Dihydrofolate + dTMP (R02101, EC 2.1.1.45). Catalysed by thymidylate synthase: TIA1EST1_08245.
Step 5: dTMP <=> dTDP. ATP + dTMP <=> ADP + dTDP (R02094, EC 2.7.4.9). Catalysed by dTMP kinase: TIA1EST1_01245.
Step 6: dTDP <=> dTTP. ATP + dTDP <=> ADP + dTTP (R02093, EC 2.7.4.6). Catalysed by nucleoside-diphosphate kinase: TIA1EST1_04105.

Ornithine biosynthesis, glutamate => ornithine (module M00028, complete in this genome)
Step 1: L-Glutamate <=> N-Acetyl-L-glutamate. Acetyl-CoA + L-Glutamate <=> CoA + N-Acetyl-L-glutamate (R00259, EC 2.3.1.1). Catalysed by glutamate N-acetyltransferase / amino-acid N-acetyltransferase: TIA1EST1_06715.
Step 2: N-Acetyl-L-glutamate <=> N-Acetyl-L-glutamate 5-phosphate. ATP + N-Acetyl-L-glutamate <=> ADP + N-Acetyl-L-glutamate 5-phosphate (R02649, EC 2.7.2.8). Catalysed by acetylglutamate kinase: TIA1EST1_06710.
Step 3: N-Acetyl-L-glutamate 5-phosphate <=> N-Acetyl-L-glutamate 5-semialdehyde. N-Acetyl-L-glutamate 5-semialdehyde + Orthophosphate + NADP+ <=> N-Acetyl-L-glutamate 5-phosphate + NADPH + H+ (R03443, EC 1.2.1.38). Catalysed by N-acetyl-gamma-glutamyl-phosphate reductase: TIA1EST1_06720.
Step 4: N-Acetyl-L-glutamate 5-semialdehyde <=> N-Acetylornithine. N-Acetylornithine + 2-Oxoglutarate <=> N-Acetyl-L-glutamate 5-semialdehyde + L-Glutamate (R02283, EC 2.6.1.11). Catalysed by acetylornithine/N-succinyldiaminopimelate aminotransferase: argD.
Step 5: N-Acetylornithine <=> L-Ornithine. N-Acetylornithine + L-Glutamate <=> L-Ornithine + N-Acetyl-L-glutamate (R02282, EC 2.3.1.35). Catalysed by glutamate N-acetyltransferase / amino-acid N-acetyltransferase: TIA1EST1_06715.

Guanine ribonucleotide biosynthesis, IMP => GDP,GTP (module M00050, complete in this genome)
Step 1: IMP <=> Xanthosine 5'-phosphate. IMP + NAD+ + H2O <=> Xanthosine 5'-phosphate + NADH + H+ (R01130, EC 1.1.1.205). Catalysed by IMP dehydrogenase: TIA1EST1_08720, TIA1EST1_08725.
Step 2: Xanthosine 5'-phosphate <=> GMP. ATP + Xanthosine 5'-phosphate + Ammonia <=> AMP + Diphosphate + GMP (R01230, EC 6.3.5.2). Catalysed by GMP synthase (glutamine-hydrolysing): guaA (TIA1EST1_08710). Alternatively: ATP + Xanthosine 5'-phosphate + L-Glutamine + H2O <=> AMP + Diphosphate + GMP + L-Glutamate (R01231, EC 6.3.5.2). Catalysed by GMP synthase (glutamine-hydrolysing): guaA.
Step 3: GMP <=> GDP. ATP + GMP <=> ADP + GDP (R00332, EC 2.7.4.8). Catalysed by guanylate kinase: TIA1EST1_05875.
Step 4: GDP <=> GTP. ATP + GDP <=> ADP + GTP (R00330, EC 2.7.4.6). Catalysed by nucleoside-diphosphate kinase: TIA1EST1_04105.
